Carbon fixation in photosynthetic organisms in Cellulomonas flavigena DSM 20109
Subsystem of KBase model GCF_000092865.1, a genome-scale metabolic model of Cellulomonas flavigena DSM 20109. It holds 3 reactions and 3 genes.
The model file names no subsystems; reactions are grouped by the subsystem or pathway that their identifiers have in BiGG, VMH, KEGG or MetaCyc, so a group may be only a fragment of its pathway.

1. Sedoheptulose 1,7-bisphosphate D-glyceraldehyde-3-phosphate-lyase (rxn01334_c0), EC 4.1.2.-, 4.1.2.13
   Sedoheptulose 1,7-bisphosphate ⇌ Glycerone-phosphate + D-Erythrose4-phosphate  (cytosol)
   Genes: CFLA_RS15005

2. D-Fructose 6-phosphate:D-glyceraldehyde-3-phosphate glycolaldehyde transferase (rxn00785_c0), EC 2.2.1.1
   D-fructose-6-phosphate + Glyceraldehyde3-phosphate ⇌ D-Xylulose5-phosphate + D-Erythrose4-phosphate  (cytosol)
   Genes: CFLA_RS09795

3. D-fructose-6-phosphate D-erythrose-4-phosphate-lyase (adding phosphate; acetyl-phosphate-forming) (rxn00548_c0), EC 4.1.2.22
   Phosphate + D-fructose-6-phosphate → H2O + Acetylphosphate + D-Erythrose4-phosphate  (cytosol)
   Genes: CFLA_RS13010